Valine, leucine and isoleucine degradation in Lactobacillus acidophilus ATCC 4796
Subsystem of Lactobacillus acidophilus ATCC 4796 (Tjmoutinho/Lactobacillus), a genome-scale metabolic model of Lactobacillus acidophilus ATCC 4796. It holds 4 reactions and 2 genes.
The model file names no subsystems; reactions are grouped by the subsystem or pathway that their identifiers have in BiGG, VMH, KEGG or MetaCyc, so a group may be only a fragment of its pathway.

1. L-Isoleucine:2-oxoglutarate aminotransferase (rxn01575_c), EC 2.6.1.42
   2-Oxoglutarate + L-Isoleucine <-> L-Glutamate + 3MOP  (cytosol)
   Genes: 525306_._3_._peg_._1034

2. L-Valine:2-oxoglutarate aminotransferase (rxn00903_c), EC 2.6.1.42, 2.6.1.6
   2-Oxoglutarate + L-Valine <-> L-Glutamate + 3-Methyl-2-oxobutanoate  (cytosol)
   Genes: 525306_._3_._peg_._1034

3. L-Leucine:2-oxoglutarate aminotransferase (rxn00806_c), EC 2.6.1.42, 2.6.1.6, 2.6.1.67
   2-Oxoglutarate + L-Leucine <-> L-Glutamate + 4MOP  (cytosol)
   Genes: 525306_._3_._peg_._1034

4. acetyl-CoA:propanoyl-CoA 2-C-acetyltransferase (rxn00676_c), EC 2.3.1.16, 2.3.1.9
   Acetyl-CoA + Propionyl-CoA <-> CoA + 2-Methylacetoacetyl-CoA  (cytosol)
   Genes: 525306_._3_._peg_._306